One subsystem of Faecimonas_gallistercoris_corn_gapFilled_adapted (ParkinsonLab/Chicken_microbiome), a genome-scale metabolic model of an organism or community that the file does not name: 3 reactions and 1 gene.

1. Deoxyguanosine:orthophosphate ribosyltransferase, EC 2.4.2.2, 2.4.2.4
   Phosphate + Deoxyguanosine ⇌ deoxyribose-1-phosphate + Guanine  (cytosol)
   Genes: k141_353_3264_4442

2. deoxyuridine:orthophosphate 2-deoxy-D-ribosyltransferase, EC 2.4.2.2, 2.4.2.4
   Phosphate + Deoxyuridine ⇌ Uracil + deoxyribose-1-phosphate  (cytosol)
   Genes: k141_353_3264_4442

3. Deoxyinosine:orthophosphate ribosyltransferase, EC 2.4.2.2, 2.4.2.4
   Phosphate + Deoxyinosine ⇌ deoxyribose-1-phosphate + HYXN  (cytosol)
   Genes: k141_353_3264_4442

Subsystem: adenine and adenosine salvage I